model_WT_Acetone_iML1515 (anicetdji/metabolic-modelling): Glycine and Serine Metabolism
Organism: Escherichia coli str. K-12 substr. MG1655
18 reactions and 20 genes.
The model file names no subsystems; reactions are grouped by the subsystem or pathway that their identifiers have in BiGG, VMH, KEGG or MetaCyc, so a group may be only a fragment of its pathway.

- 4-Hydroxy-L-threonine ⇌ Glycolaldehyde + Glycine in the cytosol. 4-hydroxy-L-threonine aldolase, encoded by ltaE [b0870].
- L-Serine + 5,6,7,8-Tetrahydrofolate ⇌ Glycine + H2O + 5,10-Methylenetetrahydrofolate in the cytosol. Glycine hydroxymethyltransferase, reversible (EC 2.1.2.1), encoded by glyA [b2551].
- Acetyl-CoA + Glycine ⇌ L-2-Amino-3-oxobutanoate + CoA in the cytosol. Glycine C-acetyltransferase (EC 2.3.1.29, 2.3.1.37), encoded by kbl [b3617].
- (S)-2-Hydroxyglutarate + NAD+ ⇌ 2-Oxoglutarate + H+ + NADH in the cytosol. (S)-alpha-hydroxyglutarate dehydrogenase (EC 1.1.1.272, 1.1.1.399, 1.1.1.), encoded by serA [b2913].
- NAD+ + (R)-2-Hydroxyglutarate ⇌ 2-Oxoglutarate + H+ + NADH in the cytosol. (R)-alpha-hydroxyglutarate dehydrogenase, encoded by serA [b2913].
- NADP+ + D-Serine ⇌ 2-Aminomalonate semialdehyde + H+ + NADPH in the cytosol. D-serine dehydrogenase, encoded by ydfG [b1539].
- NADP+ + L-Serine ⇌ 2-Aminomalonate semialdehyde + H+ + NADPH in the cytosol. L-serine dehydrogenase (EC 1.1.1.276), encoded by ydfG [b1539].
- ATP + (R)-Glycerate → D-Glycerate 2-phosphate + ADP + H+ in the cytosol. Glycerate kinase (EC 2.7.1.165, 2.7.1.31), encoded by garK [b3124].
- N-Methyltryptophan + H2O + O2 → Formaldehyde + Hydrogen peroxide + L-Tryptophan in the cytosol. N-methyltryptophan oxidase (EC 1.5.3.2), encoded by solA [b1059].
- 3-Phospho-D-glycerate + NAD+ → 3-Phosphohydroxypyruvate + H+ + NADH in the cytosol. Phosphoglycerate dehydrogenase (EC 1.1.1.95), encoded by serA [b2913].
- 3-Phosphohydroxypyruvate + L-Glutamate → 2-Oxoglutarate + O-Phospho-L-serine in the cytosol. Phosphoserine transaminase (EC 2.6.1.52), encoded by serC [b0907].
- H2O + O-Phospho-L-serine → Phosphate + L-Serine in the cytosol. Phosphoserine phosphatase (L-serine) (EC 3.1.3.3), encoded by serB [b4388].
- L-Serine → Ammonium + Pyruvate in the cytosol. L-serine deaminase (EC 4.3.1.15, 4.3.1.17, 4.3.1.19), encoded by tdcG [b4471] or sdaA [b1814] or sdaB [b2797] or tnaA [b3708] or tdcB [b3117].
- H2O + O-Phospho-L-serine → Phosphate + L-Serine in the periplasm. Phospho-L-serine phosphatase (periplasmic) (EC 3.1.3.3), encoded by aphA [b4055] or phoA [b0383].
- H2O + O2 + Sarcosine → Formaldehyde + Glycine + Hydrogen peroxide in the cytosol. Sarcosine oxidase (EC 1.5.3.1), encoded by solA [b1059].
- D-Serine → Ammonium + Pyruvate in the cytosol. D-serine deaminase (EC 4.3.1.18), encoded by dsdA [b2366].
- (S)-2-Hydroxyglutarate + O2 → 2-Oxoglutarate + Hydrogen peroxide in the cytosol. S-2-hydroxyglutarate oxidase, encoded by lhgD [b2660].
- NAD+ + L-Threonine → L-2-Amino-3-oxobutanoate + H+ + NADH in the cytosol. L-threonine dehydrogenase (EC 1.1.1.103), encoded by tdh [b3616] or yiaY [b3589].